Pyrimidine metabolism - Mycobacterium tuberculosis 7199-99
KEGG pathway mtub00240
Organism: Mycobacterium tuberculosis 7199-99 (Prokaryotes > Bacteria > Actinomycetota > Mycobacterium)
Projected from a reference pathway through KEGG orthologs, so not all of it need apply to this organism.
Only part of this genome's gene assignments is listed here.
Class: Metabolism > Nucleotide metabolism

Pyrimidine deoxyribonucleotide biosynthesis, UDP => dTTP (module M00938, complete in this genome)
(1) UDP => dUDP. dUDP + Thioredoxin disulfide + H2O <=> Thioredoxin + UDP (R02018, EC 1.17.4.1). Catalysed by ribonucleoside-diphosphate reductase alpha chain: MT7199_0583, nrdE (MT7199_3085); ribonucleoside-diphosphate reductase beta chain: MT7199_0237, MT7199_2009, MT7199_3082.
(2) dUDP <=> dUTP. ATP + dUDP <=> ADP + dUTP (R02331, EC 2.7.4.6). Catalysed by nucleoside-diphosphate kinase: MT7199_2478.
(3) dUTP => dUMP. dUTP + H2O <=> dUMP + Diphosphate (R02100, EC 3.6.1.23). Catalysed by dUTP diphosphatase: MT7199_2729.
(4) dUMP => dTMP. dUMP + 5,10-Methylenetetrahydrofolate <=> Dihydrofolate + dTMP (R02101, EC 2.1.1.45). Catalysed by thymidylate synthase: MT7199_2797. Alternatively: 5,10-Methylenetetrahydrofolate + dUMP + NADPH + H+ <=> Tetrahydrofolate + dTMP + NADP+ (R06613, EC 2.1.1.148). Catalysed by thymidylate synthase (FAD): MT7199_2787.
(5) dTMP => dTDP. ATP + dTMP <=> ADP + dTDP (R02094, EC 2.7.4.9). Catalysed by dTMP kinase: MT7199_3289.
(6) dTDP <=> dTTP. ATP + dTDP <=> ADP + dTTP (R02093, EC 2.7.4.6). Catalysed by nucleoside-diphosphate kinase: MT7199_2478.

Pyrimidine ribonucleotide biosynthesis, UMP => UDP/UTP,CDP/CTP (module M00052, complete in this genome)
(1) UMP <=> UDP. ATP + UMP <=> ADP + UDP (R00158, EC 2.7.4.22). Catalysed by uridylate kinase: MT7199_2915.
(2) UDP <=> UTP. ATP + UDP <=> ADP + UTP (R00156, EC 2.7.4.6). Catalysed by nucleoside-diphosphate kinase: MT7199_2478.
(3) UTP => CTP. ATP + UTP + Ammonia <=> ADP + Orthophosphate + CTP (R00571, EC 6.3.4.2). Catalysed by CTP synthase: MT7199_1721. Alternatively: ATP + UTP + L-Glutamine + H2O <=> ADP + Orthophosphate + CTP + L-Glutamate (R00573, EC 6.3.4.2). Catalysed by CTP synthase: MT7199_1721.
(4) CTP <=> CDP. ATP + CDP <=> ADP + CTP (R00570, EC 2.7.4.6). Catalysed by nucleoside-diphosphate kinase: MT7199_2478.

Deoxyribonucleotide biosynthesis, ADP/GDP/CDP/UDP => dATP/dGTP/dCTP/dUTP (module M00053, complete in this genome)
(1) ADP => dADP. dADP + Thioredoxin disulfide + H2O <=> Thioredoxin + ADP (R02017, EC 1.17.4.1). Catalysed by ribonucleoside-diphosphate reductase alpha chain: MT7199_0583, nrdE; ribonucleoside-diphosphate reductase beta chain: MT7199_0237, MT7199_2009, MT7199_3082.
(2) dADP => dATP. ATP + dADP <=> ADP + dATP (R01137, EC 2.7.4.6). Catalysed by nucleoside-diphosphate kinase: MT7199_2478.
(3) New starting compound: GDP => dGDP. dGDP + Thioredoxin disulfide + H2O <=> GDP + Thioredoxin (R02019, EC 1.17.4.1). Catalysed by ribonucleoside-diphosphate reductase alpha chain: MT7199_0583, nrdE; ribonucleoside-diphosphate reductase beta chain: MT7199_0237, MT7199_2009, MT7199_3082.
(4) dGDP => dGTP. ATP + dGDP <=> ADP + dGTP (R01857, EC 2.7.4.6). Catalysed by nucleoside-diphosphate kinase: MT7199_2478.
(5) New starting compound: CDP => dCDP. dCDP + Thioredoxin disulfide + H2O <=> Thioredoxin + CDP (R02024, EC 1.17.4.1). Catalysed by ribonucleoside-diphosphate reductase alpha chain: MT7199_0583, nrdE; ribonucleoside-diphosphate reductase beta chain: MT7199_0237, MT7199_2009, MT7199_3082.
(6) dCDP <=> dCTP. ATP + dCDP <=> ADP + dCTP (R02326, EC 2.7.4.6). Catalysed by nucleoside-diphosphate kinase: MT7199_2478.
(7) New starting compound: UDP => dUDP. Reaction R02018 (MT7199_0583, nrdE, MT7199_0237, MT7199_2009, MT7199_3082), as in step 1 of module M00938.
(8) dUDP <=> dUTP. Reaction R02331 (MT7199_2478), as in step 2 of module M00938.

De novo pyrimidine biosynthesis, glutamine (+ PRPP) => UMP (module M00051, partly present)
(1) L-Glutamine => Carbamoyl phosphate. 2 ATP + L-Glutamine + HCO3- + H2O <=> 2 ADP + Orthophosphate + L-Glutamate + Carbamoyl phosphate (R00575, EC 6.3.5.5). Catalysed by carbamoyl-phosphate synthase large subunit: MT7199_1414; carbamoyl-phosphate synthase small subunit: MT7199_1413.
(2) Carbamoyl phosphate => N-Carbamoyl-L-aspartate. Carbamoyl phosphate + L-Aspartate <=> Orthophosphate + N-Carbamoyl-L-aspartate (R01397, EC 2.1.3.2). Catalysed by aspartate carbamoyltransferase catalytic subunit: MT7199_1410.
(3) N-Carbamoyl-L-aspartate <=> (S)-Dihydroorotate. (S)-Dihydroorotate + H2O <=> N-Carbamoyl-L-aspartate (R01993, EC 3.5.2.3). Catalysed by dihydroorotase: MT7199_1411.
(4) (S)-Dihydroorotate <=> Orotate. (S)-Dihydroorotate + Quinone <=> Orotate + Hydroquinone (R01868, EC 1.3.5.2). Catalysed by dihydroorotate dehydrogenase: pyrD (MT7199_2169).
(5) Orotate + 5-Phospho-alpha-D-ribose 1-diphosphate <=> Orotidine 5'-phosphate. Orotidine 5'-phosphate + Diphosphate <=> Orotate + 5-Phospho-alpha-D-ribose 1-diphosphate (R01870, EC 2.4.2.10). Catalysed by orotate phosphoribosyltransferase: MT7199_0388.
(6) Orotidine 5'-phosphate => UMP. Orotidine 5'-phosphate <=> UMP + CO2 (R00965, EC 4.1.1.23). Catalysed by orotidine-5'-phosphate decarboxylase: MT7199_1415.

Further reactions
Uracil => UMP. UMP + Diphosphate <=> Uracil + 5-Phospho-alpha-D-ribose 1-diphosphate (R00966, EC 2.4.2.9). Catalysed by uracil phosphoribosyltransferase: MT7199_3351; pyrimidine operon attenuation protein / uracil phosphoribosyltransferase: pyrR (MT7199_1409).
dUMP => dUDP. ATP + dUMP <=> ADP + dUDP (R02098, EC 2.7.4.9). Catalysed by dTMP kinase: MT7199_3289.
Deoxyuridine <=> Uracil. Deoxyuridine + Orthophosphate <=> Uracil + 2-Deoxy-D-ribose 1-phosphate (R02484, EC 2.4.2.4). Catalysed by thymidine phosphorylase: MT7199_3357.
Thymidine <=> Thymine + 2-Deoxy-D-ribose 1-phosphate. Thymidine + Orthophosphate <=> Thymine + 2-Deoxy-D-ribose 1-phosphate (R01570, EC 2.4.2.4). Catalysed by thymidine phosphorylase: MT7199_3357.
dTTP => dTMP. dTTP + H2O <=> dTMP + Diphosphate (R11323, EC 3.6.1.9). Catalysed by nucleoside triphosphate diphosphatase: MT7199_1045.
UTP => UMP. UTP + H2O <=> UMP + Diphosphate (R00662, EC 3.6.1.9). Catalysed by nucleoside triphosphate diphosphatase: MT7199_1045.
CTP => CMP. CTP + H2O <=> CMP + Diphosphate (R00515, EC 3.6.1.9). Catalysed by nucleoside triphosphate diphosphatase: MT7199_1045.
CMP <=> CDP. ATP + CMP <=> ADP + CDP (R00512, EC 2.7.4.25). Catalysed by CMP/dCMP kinase: MT7199_1735.
dCMP <=> dCDP. ATP + dCMP <=> ADP + dCDP (R01665, EC 2.7.4.25). Catalysed by CMP/dCMP kinase: MT7199_1735.
2'-Deoxy-5-hydroxymethylcytidine-5'-diphosphate => 2'-Deoxy-5-hydroxymethylcytidine-5'-triphosphate. 2'-Deoxy-5-hydroxymethylcytidine-5'-diphosphate + ATP <=> 2'-Deoxy-5-hydroxymethylcytidine-5'-triphosphate + ADP (R00139, EC 2.7.4.6). Catalysed by nucleoside-diphosphate kinase: MT7199_2478.
Deoxycytidine => Deoxyuridine. Deoxycytidine + H2O <=> Deoxyuridine + Ammonia (R02485, EC 3.5.4.5). Catalysed by cytidine deaminase: cdd (MT7199_3358).
dCTP => dUTP. dCTP + H2O <=> dUTP + Ammonia (R02325, EC 3.5.4.13). Catalysed by dCTP deaminase: dcd (MT7199_0327).
Cytidine => Uridine. Cytidine + H2O <=> Uridine + Ammonia (R01878, EC 3.5.4.5). Catalysed by cytidine deaminase: cdd.

Modules complete in this genome
Pyrimidine ribonucleotide biosynthesis, UMP => UDP/UTP,CDP/CTP (M00052)
Deoxyribonucleotide biosynthesis, ADP/GDP/CDP/UDP => dATP/dGTP/dCTP/dUTP (M00053)
Pyrimidine deoxyribonucleotide biosynthesis, UDP => dTTP (M00938)
